A KEGG organism pathway
Organism: Dickeya parazeae (Prokaryotes > Bacteria > Enterobacteria > Dickeya)
Projected from a reference pathway through KEGG orthologs, so not all of it need apply to this organism.

Reactions:
- 2-Hydroxymuconate <=> gamma-Oxalocrotonate (R03966, EC 5.3.2.6). Catalysed by 4-oxalocrotonate tautomerase: Dd586_1825, Dd586_1845, Dd586_4053.
- Acetaldehyde => Acetyl-CoA. Acetaldehyde + CoA + NAD+ <=> Acetyl-CoA + NADH + H+ (R00228, EC 1.2.1.10). Catalysed by acetaldehyde dehydrogenase / alcohol dehydrogenase: Dd586_2144.
- 2-Hydroxy-5-methyl-cis,cis-muconate <=> 2-Oxo-5-methyl-cis-muconate (R05389, EC 5.3.2.6). Catalysed by 4-oxalocrotonate tautomerase: Dd586_1825, Dd586_1845, Dd586_4053.
- 3-Carboxy-cis,cis-muconate => 2-Carboxy-2,5-dihydro-5-oxofuran-2-acetate. 2-Carboxy-2,5-dihydro-5-oxofuran-2-acetate <=> 3-Carboxy-cis,cis-muconate (R03307, EC 5.5.1.2). Catalysed by 3-carboxy-cis,cis-muconate cycloisomerase: Dd586_0016.
- 2-Carboxy-2,5-dihydro-5-oxofuran-2-acetate => 2-Oxo-2,3-dihydrofuran-5-acetate. 2-Carboxy-2,5-dihydro-5-oxofuran-2-acetate <=> 2-Oxo-2,3-dihydrofuran-5-acetate + CO2 (R03470, EC 4.1.1.44). Catalysed by 4-carboxymuconolactone decarboxylase: Dd586_2866, Dd586_3021.
- Phenol => 4-Hydroxybenzoate. 4-Hydroxybenzoate <=> Phenol + CO2 (R01238, EC 4.1.1.61). Catalysed by flavin prenyltransferase: Dd586_2766.
- 1-Hydroxymethylnaphthalene => 1-Naphthaldehyde. 1-Hydroxymethylnaphthalene + NAD+ <=> 1-Naphthaldehyde + NADH + H+ (R06917, EC 1.1.1.1). Catalysed by S-(hydroxymethyl)glutathione dehydrogenase / alcohol dehydrogenase: Dd586_2347; acetaldehyde dehydrogenase / alcohol dehydrogenase: Dd586_2144; alcohol dehydrogenase: Dd586_1822.
- (2-Naphthyl)methanol => 2-Naphthaldehyde. (2-Naphthyl)methanol + NAD+ <=> 2-Naphthaldehyde + NADH + H+ (R06927, EC 1.1.1.1). Catalysed by S-(hydroxymethyl)glutathione dehydrogenase / alcohol dehydrogenase: Dd586_2347; acetaldehyde dehydrogenase / alcohol dehydrogenase: Dd586_2144; alcohol dehydrogenase: Dd586_1822.

This pathway is Degradation of aromatic compounds - Dickeya parazeae.
KEGG pathway ddc01220
Class: Pathway map

Microorganisms are known to be capable of degrading diverse chemical substances including man-made chemicals in the environment that are mostly aromatic compounds. This diagram illustrates combination patterns of reaction modules for biodegradation of aromatic compounds, consisting of three main types of ring dihydroxylation modules, followed by meta- or ortho-cleavage modules, together with an optional preprocessing module for converting methyl group to carboxyl group on the aromatic ring.
